Model Exported from COBRA Toolbox (emilpaulitz/PCM): MetaCyc:pyrimidine deoxyribonucleotides de novo biosynthesis II
Organism: an organism or community that the file does not name
4 reactions and 2 genes.

- Adenosine 5-triphosphate + H+, proton + dTDP ⇌ Adenosine 5-diphosphate + dTTP in the chloroplast. ATP:dTDP phosphotransferase (EC 2.7.4.6), encoded by LOC117903978 or lcl_NC_048447.1_prot_XP_034672398.1_153.
- H2O, water + H+, proton + dUTP → Diphosphate, Pyrophosphate + dUMP in the chloroplast. dUTP nucleotidohydrolase (EC 3.6.1.23), encoded by unknown gene. Evidence and GPR from Uniprot or BRENDA
- Formate + Uridine triphosphate + H+, proton → H2O, water + CO2, carbon dioxide + dUTP in the chloroplast. UTP:formate 2'-oxidoreductase (EC 1.1.98.6), no gene assigned. Evidence and GPR from Uniprot or BRENDA
- H2O, water + dCTP → Ammonia + 3 H+, proton + dUTP in the chloroplast. dCTP aminohydrolase (EC 3.5.4.13), no gene assigned. Evidence and GPR from Uniprot or BRENDA

Genes: LOC117903978, lcl_NC_048447.1_prot_XP_034672398.1_153